AGORA2 Enterococcus durans ERR2230121: Peptide metabolism
Organism: Enterococcus durans ERR2230121
18 reactions and 3 genes.

1. Hydrolysis of L-alanyl-L-aspartate, EC 3.4.11.23
   L-alanyl-L-aspartate + H2O ⇌ L-alanine + L-aspartate  (cytosol)
   Genes: ERR2230121.contigs.RAST.CDS.2314 or ERR2230121.contigs.RAST.CDS.2364 or ERR2230121.contigs.RAST.CDS.2162
   MetaNetX MNXR63966

2. Hydrolysis of L-alanyl-L-glutamine, EC 3.4.11.23
   L-alanyl-L-glutamine + H2O ⇌ L-alanine + L-glutamine  (cytosol)
   Genes: ERR2230121.contigs.RAST.CDS.2314 or ERR2230121.contigs.RAST.CDS.2364 or ERR2230121.contigs.RAST.CDS.2162
   MetaNetX MNXR63967

3. Hydrolysis of L-alanyl-L-glutamate, EC 3.4.11.23
   L-alanyl-L-glutamate + H2O ⇌ L-alanine + L-glutamate  (cytosol)
   Genes: ERR2230121.contigs.RAST.CDS.2314 or ERR2230121.contigs.RAST.CDS.2364 or ERR2230121.contigs.RAST.CDS.2162
   MetaNetX MNXR46338

4. Hydrolysis of L-alanylglycine, EC 3.4.11.23
   L-alanylglycine + H2O ⇌ L-alanine + Glycine  (cytosol)
   Genes: ERR2230121.contigs.RAST.CDS.2314 or ERR2230121.contigs.RAST.CDS.2364 or ERR2230121.contigs.RAST.CDS.2162
   MetaNetX MNXR63968

5. Hydrolysis of L-alanyl-L-histidine, EC 3.4.11.23
   L-alanyl-L-histidine + H2O ⇌ L-alanine + L-histidine  (cytosol)
   Genes: ERR2230121.contigs.RAST.CDS.2314 or ERR2230121.contigs.RAST.CDS.2364 or ERR2230121.contigs.RAST.CDS.2162
   MetaNetX MNXR63969

6. Hydrolysis of L-alanyl-L-leucine, EC 3.4.11.23
   L-alanyl-L-leucine + H2O ⇌ L-alanine + L-leucine  (cytosol)
   Genes: ERR2230121.contigs.RAST.CDS.2314 or ERR2230121.contigs.RAST.CDS.2364 or ERR2230121.contigs.RAST.CDS.2162
   MetaNetX MNXR14387

7. Hydrolysis of L-alanyl-L-threonine, EC 3.4.11.23
   L-alanyl-L-threonine + H2O ⇌ L-alanine + L-threonine  (cytosol)
   Genes: ERR2230121.contigs.RAST.CDS.2314 or ERR2230121.contigs.RAST.CDS.2364 or ERR2230121.contigs.RAST.CDS.2162
   MetaNetX MNXR80879

8. Hydrolysis of L-methionyl-L-alanine, EC 3.4.11.23
   H2O + L-methionyl-L-alanine ⇌ L-alanine + L-methionine  (cytosol)
   Genes: ERR2230121.contigs.RAST.CDS.2314 or ERR2230121.contigs.RAST.CDS.2364 or ERR2230121.contigs.RAST.CDS.2162
   MetaNetX MNXR80876

9. Hydrolysis of Glycyl-L-methionine, EC 3.4.11.23
   Glycyl-L-methionine + H2O ⇌ Glycine + L-methionine  (cytosol)
   Genes: ERR2230121.contigs.RAST.CDS.2314 or ERR2230121.contigs.RAST.CDS.2364 or ERR2230121.contigs.RAST.CDS.2162
   MetaNetX MNXR63965

10. Hydrolysis of Glycyl-L-asparagine, EC 3.4.11.23
   Glycyl-L-asparagine + H2O ⇌ L-asparagine + Glycine  (cytosol)
   Genes: ERR2230121.contigs.RAST.CDS.2314 or ERR2230121.contigs.RAST.CDS.2364 or ERR2230121.contigs.RAST.CDS.2162
   MetaNetX MNXR63971

11. Hydrolysis of Glycyl-L-aspartate, EC 3.4.11.23
   Glycyl-L-aspartate + H2O ⇌ L-aspartate + Glycine  (cytosol)
   Genes: ERR2230121.contigs.RAST.CDS.2314 or ERR2230121.contigs.RAST.CDS.2364 or ERR2230121.contigs.RAST.CDS.2162
   MetaNetX MNXR63975

12. Hydrolysis of Glycyl-L-glutamine, EC 3.4.11.23
   Glycyl-L-glutamine + H2O ⇌ L-glutamine + Glycine  (cytosol)
   Genes: ERR2230121.contigs.RAST.CDS.2314 or ERR2230121.contigs.RAST.CDS.2364 or ERR2230121.contigs.RAST.CDS.2162
   MetaNetX MNXR63972

13. Hydrolysis of Glycyl-L-glutamate, EC 3.4.11.23
   Glycyl-L-glutamate + H2O ⇌ L-glutamate + Glycine  (cytosol)
   Genes: ERR2230121.contigs.RAST.CDS.2314 or ERR2230121.contigs.RAST.CDS.2364 or ERR2230121.contigs.RAST.CDS.2162
   MetaNetX MNXR63973

14. Hydrolysis of Glycylleucine, EC 3.4.11.2
   Glycylleucine + H2O ⇌ Glycine + L-leucine  (cytosol)
   Genes: ERR2230121.contigs.RAST.CDS.2314 or ERR2230121.contigs.RAST.CDS.2364 or ERR2230121.contigs.RAST.CDS.2162
   MetaNetX MNXR100349

15. Hydrolysis of Glycylphenylalanine, EC 3.4.11.2
   Glycylphenylalanine + H2O ⇌ Glycine + L-phenylalanine  (cytosol)
   Genes: ERR2230121.contigs.RAST.CDS.2314 or ERR2230121.contigs.RAST.CDS.2364 or ERR2230121.contigs.RAST.CDS.2162
   MetaNetX MNXR100357

16. Hydrolysis of Prolylglycine, EC 3.4.13.18
   Glycylproline + H2O ⇌ Glycine + L-proline  (cytosol)
   Genes: ERR2230121.contigs.RAST.CDS.2314 or ERR2230121.contigs.RAST.CDS.2364 or ERR2230121.contigs.RAST.CDS.2162
   MetaNetX MNXR100360

17. Hydrolysis of Glycyl-L-tyrosine, EC 3.4.11.23
   Glycyl-L-tyrosine + H2O ⇌ Glycine + L-tyrosine  (cytosol)
   Genes: ERR2230121.contigs.RAST.CDS.2314 or ERR2230121.contigs.RAST.CDS.2364 or ERR2230121.contigs.RAST.CDS.2162
   MetaNetX MNXR29607

18. Gly-Cys aminopeptidase
   Gly-Cys + H2O → L-cysteine + Glycine  (cytosol)
   Genes: ERR2230121.contigs.RAST.CDS.2314 or ERR2230121.contigs.RAST.CDS.2364 or ERR2230121.contigs.RAST.CDS.2162
   MetaNetX MNXR29604